Ether lipid metabolism in Runella slithyformis (strain ATCC 29530 / DSM 19594 / LMG 11500 / NCIMB 11436 / LSU 4)
Subsystem of Path2Models BMID000000140571, a genome-scale metabolic model of Runella slithyformis (strain ATCC 29530 / DSM 19594 / LMG 11500 / NCIMB 11436 / LSU 4). It holds 3 reactions and 2 genes.
The model assigns no subsystems; reactions are grouped by the KEGG pathway of their KEGG reaction, so a group may be only a fragment of its pathway. Arrows are two-way because the pipeline did not curate directions.

1. 1-Alkyl-2-acetyl-sn-glycero-3-phosphocholine acetohydrolase, EC 3.1.1.47
   H(+) + 1-alkyl-sn-glycero-3-phosphocholine + acetate ⇌ 1-alkyl-2-acetyl-sn-glycero-3-phosphocholine + H2O  (intracellular)
   Genes: MetaCyc_GHKZ_150_MONOMER

2. Plasmenylethanolamine ethanolamine phosphohydrolase, EC 3.1.4.3
   H(+) + phosphoethanolamine + 1-O-(alk-1-enyl)-2-O-acylglycerol ⇌ 1-(alk-1-enyl)-2-acyl-sn-glycero-3-phosphoethanolamine + H2O  (intracellular)
   Genes: Runsl_5484

3. R07384, EC 2.7.8.1
   H(+) + 1-(alk-1-enyl)-2-acyl-sn-glycero-3-phosphoethanolamine + CMP ⇌ 1-O-(alk-1-enyl)-2-O-acylglycerol + CDP-ethanolamine(1-)  (intracellular)
   Genes: Runsl_5484

Genes: Runsl_5484, MetaCyc_GHKZ_150_MONOMER